907262.3 (emmamglass/Gardnerella_Pangenome): Primary bile acid biosynthesis
Organism: Gardnerella vaginalis 41V
4 reactions and 1 gene.
The model file names no subsystems; reactions are grouped by the subsystem or pathway that their identifiers have in BiGG, VMH, KEGG or MetaCyc, so a group may be only a fragment of its pathway.
Identifiers like metg:HT051_02635 are KEGG genes, often of other species, which seem to stand in for this genome's matching genes.

1. Glycochenodeoxycholate amidohydrolase (rxn02795_c), EC 3.5.1.24
   Glycochenodeoxycholate + H2O <-> Chenodiol + Glycine  (cytosol)
   Genes: metg:HT051_02635

2. Glycocholate amidohydrolase (rxn04068_c), EC 3.5.1.24
   Glycocholate + H2O <-> Cholate + Glycine  (cytosol)
   Genes: metg:HT051_02635

3. Taurocholate amidohydrolase (rxn02015_c), EC 3.5.1.24
   Taurocholate + H2O <-> Taurine + Cholate  (cytosol)
   Genes: metg:HT051_02635

4. chenodeoxycholoyltaurine amidohydrolase (rxn02796_c), EC 3.5.1.24, 3.5.1.74
   Taurochenodeoxycholate + H2O <-> Taurine + Chenodiol  (cytosol)
   Genes: metg:HT051_02635